glutaminebiosynthesis in an organism or community that the file does not name
Subsystem of PlantCoreMetabolism v1.3.0 (lisa-schoenherr/BHAC_C3_C4_model), a genome-scale metabolic model of an organism or community that the file does not name. It holds 3 reactions.

reaction | equation | compartment | EC | gene rule | PMID
GLUTAMINESYN-RXN:Glutamate--ammonia ligase | NH3 + L-Glutamate + ATP => L-Glutamine + 0.55 H+ + ADP + Pi | cytoplasm | 6.3.1.2 | - | -
GLUTAMINESYN-RXN:Glutamate--ammonia ligase | L-Glutamate + NH3 + ATP => Pi + 0.9 H+ + L-Glutamine + ADP | mitochondrion | 6.3.1.2 | - | -
GLUTAMINESYN-RXN:Glutamate--ammonia ligase | NH3 + L-Glutamate + ATP => 0.9 H+ + Pi + L-Glutamine + ADP | plastid | 6.3.1.2 | - | -